Pathway: Biosynthesis of secondary metabolites - Panthera leo (lion) (part 3 of 3)
KEGG pathway plez01110
Organism: Panthera leo (lion) (Eukaryotes > Animals > Mammals > Carnivora)
Projected from a reference pathway through KEGG orthologs, so not all of it need apply to this organism.

Further reactions:
N6-(L-1,3-Dicarboxypropyl)-L-lysine <=> L-Lysine. N6-(L-1,3-Dicarboxypropyl)-L-lysine + NADP+ + H2O <=> L-Lysine + 2-Oxoglutarate + NADPH + H+ (R00716, EC 1.5.1.8). Catalysed by alpha-aminoadipic semialdehyde synthase: AASS.
L-2-Aminoadipate <=> L-2-Aminoadipate 6-semialdehyde. L-2-Aminoadipate 6-semialdehyde + NAD+ + H2O <=> L-2-Aminoadipate + NADH + H+ (R03102, EC 1.2.1.31). Catalysed by aldehyde dehydrogenase family 7 member A1: ALDH7A1.
L-2-Aminoadipate <=> L-2-Aminoadipate 6-semialdehyde. L-2-Aminoadipate 6-semialdehyde + NADP+ + H2O <=> L-2-Aminoadipate + NADPH + H+ (R03103, EC 1.2.1.31). Catalysed by aldehyde dehydrogenase family 7 member A1: ALDH7A1.
Cephalosporin C <=> (7R)-7-(5-Carboxy-5-oxopentanoyl)aminocephalosporinate. Cephalosporin C + H2O + Oxygen <=> (7R)-7-(5-Carboxy-5-oxopentanoyl)aminocephalosporinate + Ammonia + Hydrogen peroxide (R07400, EC 1.4.3.3). Catalysed by D-amino-acid oxidase: DAO (122203958).
S-Adenosyl-L-methionine <=> S-Adenosylmethioninamine. S-Adenosyl-L-methionine + H+ <=> S-Adenosylmethioninamine + CO2 (R00178, EC 4.1.1.50). Catalysed by S-adenosylmethionine decarboxylase: AMD1 (122220276).
L-Arginine <=> Urea + L-Ornithine. L-Arginine + H2O <=> L-Ornithine + Urea (R00551, EC 3.5.3.1). Catalysed by arginase: ARG1 (122220383), ARG2 (122222853).
L-Arginine <=> L-Citrulline. 2 L-Arginine + 4 Oxygen + 3 NADPH + 3 H+ <=> 2 Nitric oxide + 2 L-Citrulline + 3 NADP+ + 4 H2O (R00557, EC 1.14.13.39). Catalysed by nitric-oxide synthase, brain: NOS1 (122203491); nitric-oxide synthase, inducible: NOS2 (122205981); nitric-oxide synthase, endothelial: NOS3 (122213005).
L-Arginine <=> Agmatine. L-Arginine <=> Agmatine + CO2 (R00566, EC 4.1.1.19). Catalysed by arginine decarboxylase: AZIN2 (122227008).
Propanoyl-CoA <=> (S)-Methylmalonyl-CoA. ATP + Propanoyl-CoA + HCO3- <=> ADP + Orthophosphate + (S)-Methylmalonyl-CoA (R01859, EC 6.4.1.3). Catalysed by propionyl-CoA carboxylase alpha subunit: PCCA (122214501); propionyl-CoA carboxylase beta subunit: PCCB (122230021).
Isocitrate <=> 2-Oxoglutarate. Isocitrate + NAD+ <=> 2-Oxoglutarate + CO2 + NADH + H+ (R00709, EC 1.1.1.41). Catalysed by isocitrate dehydrogenase (NAD+): IDH3G (122200639), IDH3B (122215741), IDH3A (122221493).
Isocitrate <=> Oxalosuccinate. Isocitrate + NADP+ <=> Oxalosuccinate + NADPH + H+ (R01899, EC 1.1.1.42). Catalysed by isocitrate dehydrogenase: IDH2 (122221606), IDH1 (122226563).
Oxalosuccinate <=> 2-Oxoglutarate. Oxalosuccinate <=> 2-Oxoglutarate + CO2 (R00268, EC 1.1.1.42). Catalysed by isocitrate dehydrogenase: IDH2, IDH1.
(S)-Malate <=> Fumarate. (S)-Malate <=> Fumarate + H2O (R01082, EC 4.2.1.2). Catalysed by fumarate hydratase, class II: FH (122212148).
D-Glucose 1-phosphate <=> alpha-D-Glucose 6-phosphate (R00959, EC 5.4.2.2). Catalysed by phosphoglucomutase: PGM1 (122227470); phosphoglucomutase / phosphopentomutase: PGM2 (122218326).
alpha-D-Glucose 6-phosphate <=> beta-D-Glucose 6-phosphate (R02739, EC 5.3.1.9). Catalysed by glucose-6-phosphate isomerase: GPI (122207713).
beta-D-Glucose 6-phosphate <=> D-Glucono-1,5-lactone 6-phosphate. beta-D-Glucose 6-phosphate + NADP+ <=> D-Glucono-1,5-lactone 6-phosphate + NADPH + H+ (R02736, EC 1.1.1.363, 1.1.1.49). Catalysed by glucose-6-phosphate 1-dehydrogenase: G6PD (122218381); hexose-6-phosphate dehydrogenase: H6PD (122226347).
D-Glucono-1,5-lactone 6-phosphate <=> 6-Phospho-D-gluconate. D-Glucono-1,5-lactone 6-phosphate + H2O <=> 6-Phospho-D-gluconate (R02035, EC 3.1.1.31). Catalysed by 6-phosphogluconolactonase: PGLS (122214150); hexose-6-phosphate dehydrogenase: H6PD.
6-Phospho-D-gluconate <=> D-Ribulose 5-phosphate. 6-Phospho-D-gluconate + NADP+ <=> D-Ribulose 5-phosphate + CO2 + NADPH + H+ (R01528, EC 1.1.1.44). Catalysed by 6-phosphogluconate dehydrogenase: PGD (122228624).
6-Phospho-D-gluconate <=> D-Ribulose 5-phosphate. 6-Phospho-D-gluconate + NAD+ <=> D-Ribulose 5-phosphate + CO2 + NADH + H+ (R10221, EC 1.1.1.343). Catalysed by 6-phosphogluconate dehydrogenase: PGD.
beta-D-Glucose 6-phosphate <=> D-Glucono-1,5-lactone 6-phosphate. beta-D-Glucose 6-phosphate + NAD+ <=> D-Glucono-1,5-lactone 6-phosphate + NADH + H+ (R10907, EC 1.1.1.363). Catalysed by glucose-6-phosphate 1-dehydrogenase: G6PD.
alpha-D-Glucose 6-phosphate <=> beta-D-Fructose 6-phosphate (R02740, EC 5.3.1.9). Catalysed by glucose-6-phosphate isomerase: GPI.
alpha-D-Glucose 6-phosphate <=> D-Fructose 6-phosphate (R13199, EC 5.3.1.9). Catalysed by glucose-6-phosphate isomerase: GPI.
D-Glucose 1-phosphate <=> D-Glucose 6-phosphate (R08639, EC 5.4.2.2). Catalysed by phosphoglucomutase: PGM1.
D-Glucose 6-phosphate <=> D-Glucose. ATP + D-Glucose <=> ADP + D-Glucose 6-phosphate (R00299, EC 2.7.1.1, 2.7.1.2). Catalysed by hexokinase: HK1 (122201625), HKDC1 (122202493), HK2 (122216242), HK3 (122224226); glucokinase: GCK (122213436).
D-Gluconic acid <=> 6-Phospho-D-gluconate. ATP + D-Gluconic acid <=> ADP + 6-Phospho-D-gluconate (R01737, EC 2.7.1.12). Catalysed by gluconokinase: IDNK (122205617).
D-Glucose 6-phosphate <=> D-Glucose. D-Glucose 6-phosphate + H2O <=> D-Glucose + Orthophosphate (R00303, EC 3.1.3.9). Catalysed by glucose-6-phosphatase: G6PC3 (122205957), G6PC1 (122206366), G6PC2 (122228509).
D-Glucose 6-phosphate <=> D-Fructose 6-phosphate (R00771, EC 5.3.1.9). Catalysed by glucose-6-phosphate isomerase: GPI.
D-Glucose 6-phosphate <=> 1D-myo-Inositol 3-phosphate (R07324, EC 5.5.1.4). Catalysed by myo-inositol-1-phosphate synthase: ISYNA1 (122214189).
1D-myo-Inositol 3-phosphate <=> myo-Inositol. 1D-myo-Inositol 3-phosphate + H2O <=> myo-Inositol + Orthophosphate (R01187, EC 3.1.3.25). Catalysed by myo-inositol-1(or 4)-monophosphatase: IMPA2 (122203067), IMPA1 (122210557).
Starch <=> D-Glucose 1-phosphate. Starch + Orthophosphate <=> Amylose + D-Glucose 1-phosphate (R02111, EC 2.4.1.1). Catalysed by glycogen phosphorylase: PYGM (122199453), PYGB (122215889), PYGL (122222627); glycogen debranching enzyme: AGL (122228128).
Starch <=> Maltose + Dextrin. Starch <=> Dextrin + Maltose (R02112, EC 3.2.1.1). Catalysed by alpha-amylase: AMY2B (122228177).
Maltodextrin <=> Maltose. Maltodextrin + H2O <=> Maltose (R11262, EC 3.2.1.1). Catalysed by alpha-amylase: AMY2B.
alpha,alpha-Trehalose <=> D-Glucose. alpha,alpha-Trehalose + H2O <=> 2 D-Glucose (R00010, EC 3.2.1.28). Catalysed by alpha,alpha-trehalase: TREH (122200435).
Succinate <=> Succinyl-CoA. GTP + Succinate + CoA <=> GDP + Orthophosphate + Succinyl-CoA (R00432, EC 6.2.1.4). Catalysed by succinyl-CoA synthetase alpha subunit: SUCLG1 (122216258); succinyl-CoA synthetase beta subunit: SUCLA2 (122207276), SUCLG2 (122214543).
Succinate <=> Succinyl-CoA. ITP + Succinate + CoA <=> IDP + Orthophosphate + Succinyl-CoA (R00727, EC 6.2.1.4). Catalysed by succinyl-CoA synthetase alpha subunit: SUCLG1; succinyl-CoA synthetase beta subunit: SUCLA2, SUCLG2.
Succinate <=> Fumarate. Quinone + Succinate <=> Hydroquinone + Fumarate (R02164, EC 1.3.5.1). Catalysed by succinate dehydrogenase (ubiquinone) flavoprotein subunit: SDHA (122228775); succinate dehydrogenase (ubiquinone) iron-sulfur subunit: SDHB (122227145); succinate dehydrogenase (ubiquinone) cytochrome b560 subunit: SDHC (122211407); succinate dehydrogenase (ubiquinone) membrane anchor subunit: SDHD (122199192).
L-Threonine <=> Glycine. L-Threonine <=> Glycine + Acetaldehyde (R00751, EC 4.1.2.48). Catalysed by threonine aldolase: 122206580.
L-Threonine <=> 2-Oxobutanoate. L-Threonine <=> 2-Oxobutanoate + Ammonia (R00996, EC 4.3.1.19). Catalysed by L-serine/L-threonine ammonia-lyase: SDSL, SDS.
Fe-coproporphyrin III <=> Coproporphyrin III. Fe-coproporphyrin III + 2 H+ <=> Coproporphyrin III + Fe2+ (R11329, EC 4.99.1.9). Catalysed by protoporphyrin/coproporphyrin ferrochelatase: FECH.
Aminofructose 6-phosphate <=> Iminoerythrose 4-phosphate. Aminofructose 6-phosphate + D-Ribose 5-phosphate <=> Iminoerythrose 4-phosphate + Sedoheptulose 7-phosphate (R06590, EC 2.2.1.1). Catalysed by transketolase: TKT, TKTL2.
Cadaverine <=> 5-Aminopentanal. Cadaverine + H2O + Oxygen <=> 5-Aminopentanal + Ammonia + Hydrogen peroxide (R06740, EC 1.4.3.21). Catalysed by primary-amine oxidase: AOC2, AOC3.
AMP <=> ADP. ADP + H2O <=> AMP + Orthophosphate (R00122, EC 3.6.1.5). Catalysed by apyrase: ENTPD1, ENTPD8, ENTPD3.
AMP <=> ADP. ATP + AMP <=> 2 ADP (R00127, EC 2.7.4.3). Catalysed by adenylate kinase: 122204246, AK1 (122205386), AK8 (122205546), AK7 (122222677), AK2 (122227350), AK4 (122227482), AK5 (122227643); adenylate kinase: AK6 (122221199); adenylate/nucleoside-diphosphate kinase: AK9.
AMP <=> IMP. AMP + H2O <=> IMP + Ammonia (R00181, EC 3.5.4.6). Catalysed by AMP deaminase: AMPD3 (122201033), AMPD2 (122228294), AMPD1 (122228477).
IMP <=> 1-(5'-Phosphoribosyl)-5-formamido-4-imidazolecarboxamide. IMP + H2O <=> 1-(5'-Phosphoribosyl)-5-formamido-4-imidazolecarboxamide (R01127, EC 3.5.4.10). Catalysed by phosphoribosylaminoimidazolecarboxamide formyltransferase / IMP cyclohydrolase: ATIC (122226589).
IMP <=> Xanthosine 5'-phosphate. IMP + NAD+ + H2O <=> Xanthosine 5'-phosphate + NADH + H+ (R01130, EC 1.1.1.205). Catalysed by IMP dehydrogenase: IMPDH1 (122210932), IMPDH2 (122214322).
Xanthosine 5'-phosphate <=> Xanthine. Xanthosine 5'-phosphate + Diphosphate <=> Xanthine + 5-Phospho-alpha-D-ribose 1-diphosphate (R02142, EC 2.4.2.8). Catalysed by hypoxanthine phosphoribosyltransferase: 122204941, HPRT1 (122205627).
Xanthosine 5'-phosphate <=> Xanthosine. Xanthosine 5'-phosphate + H2O <=> Xanthosine + Orthophosphate (R02719, EC 3.1.3.5). Catalysed by 5'-nucleotidase: NT5C2 (122202063), NT5C (122206614), NT5M (122207399), NT5DC4 (122216322), NT5C1B (122216591), NT5C1A (122227566); 5'-nucleotidase: NT5E (122220145).
Xanthosine <=> Xanthine. Xanthosine + Orthophosphate <=> Xanthine + alpha-D-Ribose 1-phosphate (R02297, EC 2.4.2.1). Catalysed by purine-nucleoside phosphorylase: PNP (122222267).
AMP <=> ADP. Nucleoside triphosphate + AMP <=> NDP + ADP (R00333, EC 2.7.4.10). Catalysed by nucleoside-triphosphate--adenylate kinase: AK3 (122204912).
L-Asparagine <=> L-Aspartate. L-Asparagine + H2O <=> L-Aspartate + Ammonia (R00485, EC 3.5.1.1). Catalysed by L-asparaginase / beta-aspartyl-peptidase: ASRGL1 (122199557).
Sulfate <=> Adenylyl sulfate. ATP + Sulfate <=> Diphosphate + Adenylyl sulfate (R00529, EC 2.7.7.4). Catalysed by 3'-phosphoadenosine 5'-phosphosulfate synthase: PAPSS2 (122202106), PAPSS1 (122217973).
L-Asparagine <=> L-Aspartate. ATP + L-Aspartate + L-Glutamine + H2O <=> AMP + Diphosphate + L-Asparagine + L-Glutamate (R00578, EC 6.3.5.4). Catalysed by asparagine synthase (glutamine-hydrolysing): ASNS (122207936).
N-Acetylornithine <=> L-Ornithine. N-Acetylornithine + H2O <=> Acetate + L-Ornithine (R00669, EC 3.5.1.14). Catalysed by aminoacylase: ACY1 (122214416).
(S)-Lactate <=> Pyruvate. (S)-Lactate + NAD+ <=> Pyruvate + NADH + H+ (R00703, EC 1.1.1.27). Catalysed by L-lactate dehydrogenase: 122199973, 122210659.
Ethanol <=> Acetaldehyde. Ethanol + NADP+ <=> Acetaldehyde + NADPH + H+ (R00746, EC 1.1.1.2). Catalysed by alcohol dehydrogenase (NADP+): AKR1A1 (122226923).
Ethanol <=> Acetaldehyde. Ethanol + NAD+ <=> Acetaldehyde + NADH + H+ (R00754, EC 1.1.1.1). Catalysed by S-(hydroxymethyl)glutathione dehydrogenase / alcohol dehydrogenase: ADH5 (122218020); alcohol dehydrogenase 1/7: 122217062.
5-Phosphoribosylamine <=> 5-Phospho-alpha-D-ribose 1-diphosphate. 5-Phosphoribosylamine + Diphosphate + L-Glutamate <=> L-Glutamine + 5-Phospho-alpha-D-ribose 1-diphosphate + H2O (R01072, EC 2.4.2.14). Catalysed by amidophosphoribosyltransferase: PPAT (122218207).
L-Leucine <=> 4-Methyl-2-oxopentanoate. L-Leucine + 2-Oxoglutarate <=> 4-Methyl-2-oxopentanoate + L-Glutamate (R01090, EC 2.6.1.42). Catalysed by branched-chain amino acid aminotransferase: BCAT2, BCAT1.
Butanoyl-CoA <=> Crotonoyl-CoA. Butanoyl-CoA + FAD <=> FADH2 + Crotonoyl-CoA (R01175, EC 1.3.3.6, 1.3.8.1, 1.3.8.7). Catalysed by acyl-CoA oxidase: ACOX1, ACOX3; butyryl-CoA dehydrogenase: ACADS (122203657); acyl-CoA dehydrogenase: ACADM (122227609); short-chain 2-methylacyl-CoA dehydrogenase: ACADSB (122202513).
alpha-D-Glucose <=> beta-D-Glucose (R01602, EC 5.1.3.3). Catalysed by aldose 1-epimerase: GALM (122216405).
beta-D-Glucose <=> beta-D-Glucose 6-phosphate. ATP + beta-D-Glucose <=> ADP + beta-D-Glucose 6-phosphate (R01600, EC 2.7.1.1, 2.7.1.2). Catalysed by hexokinase: HK1, HKDC1, HK2, HK3; glucokinase: GCK.
beta-D-Glucose <=> beta-D-Glucose 6-phosphate. beta-D-Glucose + ADP <=> beta-D-Glucose 6-phosphate + AMP (R09086, EC 2.7.1.147). Catalysed by ADP-dependent glucokinase: ADPGK (122221825).
alpha-D-Glucose <=> alpha-D-Glucose 6-phosphate. ATP + alpha-D-Glucose <=> ADP + alpha-D-Glucose 6-phosphate (R01786, EC 2.7.1.1, 2.7.1.2). Catalysed by hexokinase: HK1, HKDC1, HK2, HK3; glucokinase: GCK.
(S)-3-Hydroxybutanoyl-CoA <=> Acetoacetyl-CoA. (S)-3-Hydroxybutanoyl-CoA + NAD+ <=> Acetoacetyl-CoA + NADH + H+ (R01975, EC 1.1.1.35). Catalysed by 3-hydroxyacyl-CoA dehydrogenase: HADH (122217972); enoyl-CoA hydratase / 3-hydroxyacyl-CoA dehydrogenase / 3,2-trans-enoyl-CoA isomerase: EHHADH (122198473).
2-Hexaprenyl-3-methyl-5-hydroxy-6-methoxy-1,4-benzoquinone <=> Ubiquinone-6. 2-Hexaprenyl-3-methyl-5-hydroxy-6-methoxy-1,4-benzoquinone + S-Adenosyl-L-methionine <=> Ubiquinone-6 + S-Adenosyl-L-homocysteine (R02175, EC 2.1.1.64). Catalysed by polyprenyldihydroxybenzoate methyltransferase / 3-demethylubiquinol 3-O-methyltransferase: COQ3.
Bilirubin <=> Bilirubin beta-diglucuronide. 2 UDP-glucuronate + Bilirubin <=> 2 UDP + Bilirubin beta-diglucuronide (R02389, EC 2.4.1.17). Catalysed by glucuronosyltransferase: 122217127, 122218179.
Bilirubin beta-diglucuronide <=> D-Urobilinogen. Bilirubin beta-diglucuronide + 2 H2O + 3 Reduced acceptor <=> D-Urobilinogen + 2 D-Glucuronate + 3 Acceptor (R04979, EC 3.2.1.31). Catalysed by beta-glucuronidase: GUSB (122209901).
Bilirubin <=> Biliverdin. Bilirubin + NAD+ <=> Biliverdin + NADH + H+ (R02391, EC 1.3.1.24). Catalysed by biliverdin reductase: BLVRA (122205640); biliverdin reductase / flavin reductase: BLVRB (122208317).
Bilirubin <=> Biliverdin. Bilirubin + NADP+ <=> Biliverdin + NADPH + H+ (R02393, EC 1.3.1.24). Catalysed by biliverdin reductase: BLVRA; biliverdin reductase / flavin reductase: BLVRB.
Prunasin <=> Mandelonitrile. Prunasin + H2O <=> Mandelonitrile + D-Glucose (R02558, EC 3.2.1.21). Catalysed by beta-glucosidase: 122218574.
Long-chain acyl-CoA <=> Long-chain fatty acid. Long-chain acyl-CoA + H2O <=> Long-chain fatty acid + CoA (R09450, EC 3.1.2.2). Catalysed by acyl-coenzyme A thioesterase THEM4: THEM4 (122228730); acyl-coenzyme A thioesterase 7: ACOT7 (122226990); acyl-coenzyme A thioesterase THEM5: THEM5 (122228729).
Long-chain acyl-CoA <=> Long-chain alcohol. Long-chain acyl-CoA + 2 NADPH + 2 H+ <=> Long-chain alcohol + 2 NADP+ + CoA (R10104, EC 1.2.1.84). Catalysed by alcohol-forming fatty acyl-CoA reductase: FAR1 (122201018), FAR2 (122224392).
Prunasin <=> Amygdalin. Prunasin + D-Glucose <=> Amygdalin + H2O (R02985, EC 3.2.1.21). Catalysed by beta-glucosidase: 122218574.
(S)-3-Hydroxybutanoyl-CoA <=> Crotonoyl-CoA. (S)-3-Hydroxybutanoyl-CoA <=> Crotonoyl-CoA + H2O (R03026, EC 4.2.1.17). Catalysed by enoyl-CoA hydratase: ECHS1 (122202570); enoyl-CoA hydratase / 3-hydroxyacyl-CoA dehydrogenase / 3,2-trans-enoyl-CoA isomerase: EHHADH; enoyl-CoA hydratase / long-chain 3-hydroxyacyl-CoA dehydrogenase: HADHA (122216536).
(S)-2-Methylbutanoyl-CoA <=> 2-Methylbut-2-enoyl-CoA. (S)-2-Methylbutanoyl-CoA + Acceptor <=> 2-Methylbut-2-enoyl-CoA + Reduced acceptor (R03172, EC 1.3.8.1, 1.3.8.5, 1.3.8.7). Catalysed by butyryl-CoA dehydrogenase: ACADS; acyl-CoA dehydrogenase: ACADM; short-chain 2-methylacyl-CoA dehydrogenase: ACADSB.
Links (S)-2-Methylbutanoyl-CoA and CoA. (S)-2-Methylbutanoyl-CoA + Enzyme N6-(dihydrolipoyl)lysine <=> CoA + [Dihydrolipoyllysine-residue (2-methylpropanoyl)transferase] S-(2-methylbutanoyl)dihydrolipoyllysine (R03174, EC 2.3.1.168). Catalysed by 2-oxoisovalerate dehydrogenase E2 component (dihydrolipoyl transacylase): DBT (122228138).
Calcidiol <=> Vitamin D3. Calcidiol + [Oxidized NADPH---hemoprotein reductase] + H2O <=> Vitamin D3 + [Reduced NADPH---hemoprotein reductase] + Oxygen (R03611, EC 1.14.14.24). Catalysed by vitamin D 25-hydroxylase: 122200050.
5-Phosphoribosylamine <=> 5'-Phosphoribosylglycinamide. ATP + 5-Phosphoribosylamine + Glycine <=> ADP + Orthophosphate + 5'-Phosphoribosylglycinamide (R04144, EC 6.3.4.13). Catalysed by phosphoribosylamine--glycine ligase / phosphoribosylglycinamide formyltransferase / phosphoribosylformylglycinamidine cyclo-ligase: GART (122229980).
5'-Phosphoribosylglycinamide <=> 5'-Phosphoribosyl-N-formylglycinamide. 10-Formyltetrahydrofolate + 5'-Phosphoribosylglycinamide <=> Tetrahydrofolate + 5'-Phosphoribosyl-N-formylglycinamide (R04325, EC 2.1.2.2). Catalysed by phosphoribosylamine--glycine ligase / phosphoribosylglycinamide formyltransferase / phosphoribosylformylglycinamidine cyclo-ligase: GART.
5'-Phosphoribosyl-N-formylglycinamide <=> 2-(Formamido)-N1-(5'-phosphoribosyl)acetamidine. ATP + 5'-Phosphoribosyl-N-formylglycinamide + L-Glutamine + H2O <=> ADP + Orthophosphate + 2-(Formamido)-N1-(5'-phosphoribosyl)acetamidine + L-Glutamate (R04463, EC 6.3.5.3). Catalysed by phosphoribosylformylglycinamidine synthase: PFAS (122206743).
2-(Formamido)-N1-(5'-phosphoribosyl)acetamidine <=> Aminoimidazole ribotide. ATP + 2-(Formamido)-N1-(5'-phosphoribosyl)acetamidine <=> ADP + Orthophosphate + Aminoimidazole ribotide (R04208, EC 6.3.3.1). Catalysed by phosphoribosylamine--glycine ligase / phosphoribosylglycinamide formyltransferase / phosphoribosylformylglycinamidine cyclo-ligase: GART.
1-(5-Phospho-D-ribosyl)-5-amino-4-imidazolecarboxylate <=> Aminoimidazole ribotide. 1-(5-Phospho-D-ribosyl)-5-amino-4-imidazolecarboxylate <=> Aminoimidazole ribotide + CO2 (R04209, EC 4.1.1.21). Catalysed by phosphoribosylaminoimidazole carboxylase / phosphoribosylaminoimidazole-succinocarboxamide synthase: PAICS (122218208).
1-(5-Phospho-D-ribosyl)-5-amino-4-imidazolecarboxylate <=> 1-(5'-Phosphoribosyl)-5-amino-4-(N-succinocarboxamide)-imidazole. ATP + 1-(5-Phospho-D-ribosyl)-5-amino-4-imidazolecarboxylate + L-Aspartate <=> ADP + Orthophosphate + 1-(5'-Phosphoribosyl)-5-amino-4-(N-succinocarboxamide)-imidazole (R04591, EC 6.3.2.6). Catalysed by phosphoribosylaminoimidazole carboxylase / phosphoribosylaminoimidazole-succinocarboxamide synthase: PAICS.
1-(5'-Phosphoribosyl)-5-amino-4-(N-succinocarboxamide)-imidazole <=> 1-(5'-Phosphoribosyl)-5-amino-4-imidazolecarboxamide. 1-(5'-Phosphoribosyl)-5-amino-4-(N-succinocarboxamide)-imidazole <=> Fumarate + 1-(5'-Phosphoribosyl)-5-amino-4-imidazolecarboxamide (R04559, EC 4.3.2.2). Catalysed by adenylosuccinate lyase: ADSL (122225157).
1-(5'-Phosphoribosyl)-5-amino-4-imidazolecarboxamide <=> 1-(5'-Phosphoribosyl)-5-formamido-4-imidazolecarboxamide. 10-Formyltetrahydrofolate + 1-(5'-Phosphoribosyl)-5-amino-4-imidazolecarboxamide <=> Tetrahydrofolate + 1-(5'-Phosphoribosyl)-5-formamido-4-imidazolecarboxamide (R04560, EC 2.1.2.3). Catalysed by phosphoribosylaminoimidazolecarboxamide formyltransferase / IMP cyclohydrolase: ATIC.
(2S,3S)-3-Hydroxy-2-methylbutanoyl-CoA <=> 2-Methylacetoacetyl-CoA. (2S,3S)-3-Hydroxy-2-methylbutanoyl-CoA + NAD+ <=> 2-Methylacetoacetyl-CoA + NADH + H+ (R04203, EC 1.1.1.178, 1.1.1.35). Catalysed by 3-hydroxyacyl-CoA dehydrogenase: HADH; enoyl-CoA hydratase / 3-hydroxyacyl-CoA dehydrogenase / 3,2-trans-enoyl-CoA isomerase: EHHADH; 3-hydroxyacyl-CoA dehydrogenase / 3-hydroxy-2-methylbutyryl-CoA dehydrogenase: HSD17B10 (122211054).
(2S,3S)-3-Hydroxy-2-methylbutanoyl-CoA <=> 2-Methylbut-2-enoyl-CoA. (2S,3S)-3-Hydroxy-2-methylbutanoyl-CoA <=> 2-Methylbut-2-enoyl-CoA + H2O (R04204, EC 4.2.1.17). Catalysed by enoyl-CoA hydratase: ECHS1; enoyl-CoA hydratase / 3-hydroxyacyl-CoA dehydrogenase / 3,2-trans-enoyl-CoA isomerase: EHHADH; enoyl-CoA hydratase / long-chain 3-hydroxyacyl-CoA dehydrogenase: HADHA.
Lathosterol <=> 7-Dehydrocholesterol. Lathosterol + 2 Ferrocytochrome b5 + Oxygen + 2 H+ <=> 7-Dehydrocholesterol + 2 Ferricytochrome b5 + 2 H2O (R07215, EC 1.14.19.20). Catalysed by Delta7-sterol 5-desaturase: SC5D.
1,7-Dimethylxanthine <=> Caffeine. Caffeine + NADPH + Oxygen + H+ <=> 1,7-Dimethylxanthine + NADP+ + Formaldehyde + H2O (R07939, EC 1.14.14.1). Catalysed by cytochrome P450 family 1 subfamily A2: 122221159.
1,7-Dimethylxanthine <=> 5-Acetylamino-6-formylamino-3-methyluracil (R07940, EC 2.3.1.5). Catalysed by arylamine N-acetyltransferase: 122217552.
1,7-Dimethylxanthine <=> 1,7-Dimethyluric acid. 1,7-Dimethylxanthine + Oxygen + H2O <=> 1,7-Dimethyluric acid + Hydrogen peroxide (R07977, EC 1.17.3.2). Catalysed by xanthine dehydrogenase/oxidase: 122216452.
alpha-D-Glucose <=> alpha-D-Glucose 6-phosphate. alpha-D-Glucose + ADP <=> alpha-D-Glucose 6-phosphate + AMP (R09085, EC 2.7.1.147). Catalysed by ADP-dependent glucokinase: ADPGK.
Very-long-chain (3R)-3-hydroxyacyl-CoA <=> Very-long-chain 3-oxoacyl-CoA. Very-long-chain (3R)-3-hydroxyacyl-CoA + NADP+ <=> Very-long-chain 3-oxoacyl-CoA + NADPH + H+ (R10826, EC 1.1.1.330). Catalysed by 17beta-estradiol 17-dehydrogenase / very-long-chain 3-oxoacyl-CoA reductase: HSD17B12 (122199266).
Very-long-chain (3R)-3-hydroxyacyl-CoA <=> Very-long-chain trans-2,3-dehydroacyl-CoA. Very-long-chain (3R)-3-hydroxyacyl-CoA <=> Very-long-chain trans-2,3-dehydroacyl-CoA + H2O (R10827, EC 4.2.1.134). Catalysed by very-long-chain (3R)-3-hydroxyacyl-CoA dehydratase: HACD2 (122198481), HACD4 (122205651), HACD3 (122221902), HACD1 (122223912).
Very-long-chain trans-2,3-dehydroacyl-CoA <=> Very-long-chain acyl-CoA. Very-long-chain acyl-CoA + NADP+ <=> Very-long-chain trans-2,3-dehydroacyl-CoA + NADPH + H+ (R10828, EC 1.3.1.93). Catalysed by very-long-chain enoyl-CoA reductase: TECR (122214062), 122217049.
UDP-glucose <=> D-Glucose 1-phosphate. UDP-glucose + H2O <=> UMP + D-Glucose 1-phosphate (R00287, EC 3.6.1.9). Catalysed by ectonucleotide pyrophosphatase/phosphodiesterase family member 1/3: ENPP3 (122219170), ENPP1 (122220385).
UDP-glucose <=> D-Glucose 1-phosphate. UTP + D-Glucose 1-phosphate <=> Diphosphate + UDP-glucose (R00289, EC 2.7.7.9). Catalysed by UTP--glucose-1-phosphate uridylyltransferase: UGP2 (122216110).
UDP-glucose <=> Amylose. UDP-glucose + Amylose <=> UDP + Amylose (R00292, EC 2.4.1.11). Catalysed by glycogen synthase: GYS1 (122207793), GYS2 (122225596); glycogenin: GYG2 (122212675), GYG1 (122229527).
D-Fructose <=> D-Fructose 6-phosphate. ATP + D-Fructose <=> ADP + D-Fructose 6-phosphate (R00760, EC 2.7.1.1). Catalysed by hexokinase: HK1, HKDC1, HK2, HK3.
Sucrose <=> D-Fructose. Sucrose + H2O <=> D-Fructose + D-Glucose (R00801, EC 3.2.1.10, 3.2.1.20, 3.2.1.48). Catalysed by sucrase-isomaltase: SI (122229784); maltase-glucoamylase: MGAM (122212904), 122212905; lysosomal alpha-glucosidase: GAA (122206448); neutral alpha-glucosidase C: GANC (122222137).
(S)-3-Methyl-2-oxopentanoic acid + Enzyme N6-(lipoyl)lysine <=> [Dihydrolipoyllysine-residue (2-methylpropanoyl)transferase] S-(2-methylbutanoyl)dihydrolipoyllysine + CO2 (R04225, EC 1.2.4.4). Catalysed by 2-oxoisovalerate dehydrogenase E1 component subunit alpha: BCKDHA (122207603); 2-oxoisovalerate dehydrogenase E1 component subunit beta: BCKDHB (122220123).
Episterol + 2 Ferrocytochrome b5 + Oxygen + 2 H+ <=> 5,7,24(28)-Ergostatrienol + 2 Ferricytochrome b5 + 2 H2O (R07505). Catalysed by Delta7-sterol 5-desaturase: SC5D.
Enzyme N6-(dihydrolipoyl)lysine + NAD+ <=> Enzyme N6-(lipoyl)lysine + NADH + H+ (R07618, EC 1.8.1.4). Catalysed by dihydrolipoyl dehydrogenase: DLD.

Other genes on the map:
PDHX (122199554): dihydrolipoamide dehydrogenase-binding protein of pyruvate dehydrogenase complex [K13997]
BPNT2 (122210457): Golgi-resident PAP phosphatase [K15759; EC 3.1.3.7]

Modules complete in this genome:
C10-C20 isoprenoid biosynthesis, non-plant eukaryotes (M00367)
C5 isoprenoid biosynthesis, mevalonate pathway (M00095)
Heme biosynthesis, animals and fungi, glycine => heme (M00868)
